One subsystem of E. coli iJR904 (bioasp/meneco-pp), a genome-scale metabolic model of an organism or community that the file does not name: 204 reactions (part 1 of 2).
The model file names no subsystems; reactions are grouped by the subsystem or pathway that their identifiers have in BiGG, VMH, KEGG or MetaCyc, so a group may be only a fragment of its pathway.

1. 1-tetradecanoyl-sn-glycerol 3-phosphate O-acyltransferase (n-C12:0), EC 2.3.1.51
   1-dodecanoyl-sn-glycerol 3-phosphate + Dodecanoyl-ACP (n-C12:0ACP) => ACP + 1,2-didodecanoyl-sn-glycerol 3-phosphate  (cytosol)

2. CDP-diacylglycerol synthetase (n-C12:0), EC 2.7.7.41
   CTP C9H12N3O14P3 + H+ + 1,2-didodecanoyl-sn-glycerol 3-phosphate => CDP-1,2-didodecanoylglycerol + Diphosphate  (cytosol)

3. CDP-Diacylglycerol pyrophostatase (n-C12:0), EC 3.6.1.26
   CDP-1,2-didodecanoylglycerol + H2O => 2 H+ + 1,2-didodecanoyl-sn-glycerol 3-phosphate + CMP C9H12N3O8P  (cytosol)

4. Phosphatidate phosphatase (n-C12:0)
   H2O + 1,2-didodecanoyl-sn-glycerol 3-phosphate => 1,2-Diacyl-sn-glycerol (didodecanoyl, n-C12:0) + Phosphate  (cytosol)

5. Diacylglycerol kinase (n-C12:0)
   1,2-Diacyl-sn-glycerol (didodecanoyl, n-C12:0) + ATP C10H12N5O13P3 => ADP C10H12N5O10P2 + H+ + 1,2-didodecanoyl-sn-glycerol 3-phosphate  (cytosol)

6. Phosphatidylglycerol synthase (n-C12:0), EC 2.7.8.5
   CDP-1,2-didodecanoylglycerol + Glycerol 3-phosphate => H+ + CMP C9H12N3O8P + Phosphatidylglycerophosphate (didodecanoyl, n-C12:0)  (cytosol)

7. Phosphatidylserine syntase (n-C12:0), EC 2.7.8.8
   CDP-1,2-didodecanoylglycerol + ser-L => H+ + Phosphatidylserine (didodecanoyl, n-C12:0) + CMP C9H12N3O8P  (cytosol)

8. Phosphatidylserine decarboxylase (n-C12:0), EC 4.1.1.65
   H+ + Phosphatidylserine (didodecanoyl, n-C12:0) => CO2 + Phosphatidylethanolamine (didodecanoyl, n-C12:0)  (cytosol)

9. Apolipoprotein N-acyltransferase (phosphatidylethanolamine, periplasm)
   Applipoprotein + Phosphatidylethanolamine (dihexadecanoyl, n-C16:0) => 2-Acyl-sn-glycero-3-phosphoethanolamine (n-C16:0) + Lipoprotein  (periplasm)

10. CDP-Diacylglycerol pyrophostatase (n-C16:0), EC 3.6.1.26
   CDP-1,2-dihexadecanoylglycerol + H2O => 2 H+ + CMP C9H12N3O8P + 1,2-dihexadecanoyl-sn-glycerol 3-phosphate  (cytosol)

11. Phosphatidate phosphatase (n-C16:0), EC 3.1.3.4
   H2O + 1,2-dihexadecanoyl-sn-glycerol 3-phosphate => Phosphate + 1,2-Diacyl-sn-glycerol (dihexadecanoyl, n-C16:0)  (cytosol)

12. Cardiolipin hydrolase (periplasm, n-C14:1)
   Cardiolipin (tetratetradec-7-enoyl, n-C14:1) + H2O => Phosphatidylglycerol (ditetradec-7-enoyl, n-C14:1) + 1,2-ditetradec-7-enoyl-sn-glycerol 3-phosphate + H+  (periplasm)

13. Phospholipase A1 (phosphatidate, n-C14:1) (periplasm), EC 3.1.1.32
   H2O + 1,2-ditetradec-7-enoyl-sn-glycerol 3-phosphate => 2-tetradec-7-enoyl-sn-glycerol 3-phosphate + Tetradecenoate (n-C14:1)  (periplasm)

14. Phospholipase A2 (phosphatidate, n-C14:1) (periplasm), EC 3.1.1.4
   H2O + 1,2-ditetradec-7-enoyl-sn-glycerol 3-phosphate => Tetradecenoate (n-C14:1) + 1-tetradec-7-enoyl-sn-glycerol 3-phosphate + H+  (periplasm)

15. Lysophospholipase L1 (2-acylglycerophosphotidate, n-C14:1) (periplasm), EC 3.1.1.5
   1-tetradec-7-enoyl-sn-glycerol 3-phosphate + H2O => Glycerol 3-phosphate + Tetradecenoate (n-C14:1) + H+  (periplasm)

16. Phospholipase A1 (phosphatidylglycerol, n-C14:1) (periplasm)
   H2O + Phosphatidylglycerol (ditetradec-7-enoyl, n-C14:1) => 2-Acyl-sn-glycero-3-phosphoglycerol (n-C14:1) + Tetradecenoate (n-C14:1) + H+  (periplasm)

17. Phospholipase A2 (phosphatidylglycerol, n-C14:1) (periplasm)
   H2O + Phosphatidylglycerol (ditetradec-7-enoyl, n-C14:1) => 1-Acyl-sn-glycero-3-phosphoglycerol (n-C14:1) + Tetradecenoate (n-C14:1) + H+  (periplasm)

18. Lysophospholipase L1 (2-acylglycerophosphoglycerol, n-C14:1) (periplasm)
   1-Acyl-sn-glycero-3-phosphoglycerol (n-C14:1) + H2O => Tetradecenoate (n-C14:1) + H+ + Glycerophosphoglycerol  (periplasm)

19. Glycerophosphodiester phosphodiesterase (Glycerophosphoglycerol), EC 3.1.4.46
   Glycerophosphoglycerol + H2O => Glycerol 3-phosphate + Glycerol + H+  (periplasm)

20. Cardiolipin synthase (periplasmic, n-C12:0)
   2 Phosphatidylglycerol (didodecanoyl, n-C12:0) <=> Glycerol + Cardiolipin (tetradodecanoyl, n-C12:0)  (periplasm)

21. Cardiolipin hydrolase (periplasm, n-C12:0)
   Cardiolipin (tetradodecanoyl, n-C12:0) + H2O => Phosphatidylglycerol (didodecanoyl, n-C12:0) + 1,2-didodecanoyl-sn-glycerol 3-phosphate + H+  (periplasm)

22. Phosphatidate phosphatase (periplasmic, n-C12:0)
   H2O + 1,2-didodecanoyl-sn-glycerol 3-phosphate => 1,2-Diacyl-sn-glycerol (didodecanoyl, n-C12:0) + Phosphate  (periplasm)

23. Phospholipase A1 (phosphatidate, n-C12:0) (periplasm), EC 3.1.1.32
   H2O + 1,2-didodecanoyl-sn-glycerol 3-phosphate => Dodecanoate (n-C12:0) + 2-dodecanoyl-sn-glycerol 3-phosphate  (periplasm)

24. Phospholipase A1 (phosphatidylglycerol, n-C12:0) (periplasm)
   H2O + Phosphatidylglycerol (didodecanoyl, n-C12:0) => Dodecanoate (n-C12:0) + H+ + 2-Acyl-sn-glycero-3-phosphoglycerol (n-C12:0)  (periplasm)

25. Phospholipase A2 (phosphatidylglycerol, n-C12:0) (periplasm)
   H2O + Phosphatidylglycerol (didodecanoyl, n-C12:0) => 1-Acyl-sn-glycero-3-phosphoglycerol (n-C12:0) + Dodecanoate (n-C12:0) + H+  (periplasm)

26. Lysophospholipase L1 (2-acylglycerophosphoglycerol, n-C12:0) (periplasm)
   1-Acyl-sn-glycero-3-phosphoglycerol (n-C12:0) + H2O => Dodecanoate (n-C12:0) + H+ + Glycerophosphoglycerol  (periplasm)

27. Cardiolipin synthase (periplasmic, n-C14:0)
   2 Phosphatidylglycerol (ditetradecanoyl, n-C14:0) <=> Glycerol + Cardiolipin (tetratetradecanoyl, n-C14:0)  (periplasm)

28. Cardiolipin hydrolase (periplasm, n-C14:0)
   Cardiolipin (tetratetradecanoyl, n-C14:0) + H2O => Phosphatidylglycerol (ditetradecanoyl, n-C14:0) + 1,2-ditetradecanoyl-sn-glycerol 3-phosphate + H+  (periplasm)

29. Phosphatidate phosphatase (periplasmic, n-C14:0)
   H2O + 1,2-ditetradecanoyl-sn-glycerol 3-phosphate => 1,2-Diacyl-sn-glycerol (ditetradecanoyl, n-C14:0) + Phosphate  (periplasm)

30. Phospholipase A1 (phosphatidate, n-C14:0) (periplasm), EC 3.1.1.32
   H2O + 1,2-ditetradecanoyl-sn-glycerol 3-phosphate => Tetradecanoate (n-C14:0) + 2-tetradecanoyl-sn-glycerol 3-phosphate  (periplasm)

31. Phospholipase A2 (phosphatidate, n-C14:0) (periplasm), EC 3.1.1.4
   H2O + 1,2-ditetradecanoyl-sn-glycerol 3-phosphate => Tetradecanoate (n-C14:0) + 1-tetradecanoyl-sn-glycerol 3-phosphate + H+  (periplasm)

32. Lysophospholipase L1 (2-acylglycerophosphotidate, n-C14:0) (periplasm), EC 3.1.1.5
   1-tetradecanoyl-sn-glycerol 3-phosphate + H2O => Tetradecanoate (n-C14:0) + Glycerol 3-phosphate + H+  (periplasm)

33. Phospholipase A1 (phosphatidylglycerol, n-C14:0) (periplasm)
   H2O + Phosphatidylglycerol (ditetradecanoyl, n-C14:0) => 2-Acyl-sn-glycero-3-phosphoglycerol (n-C14:0) + Tetradecanoate (n-C14:0) + H+  (periplasm)

34. Phospholipase A2 (phosphatidylglycerol, n-C14:0) (periplasm)
   H2O + Phosphatidylglycerol (ditetradecanoyl, n-C14:0) => Tetradecanoate (n-C14:0) + H+ + 1-Acyl-sn-glycero-3-phosphoglycerol (n-C14:0)  (periplasm)

35. Lysophospholipase L1 (2-acylglycerophosphoglycerol, n-C14:0) (periplasm)
   1-Acyl-sn-glycero-3-phosphoglycerol (n-C14:0) + H2O => Tetradecanoate (n-C14:0) + H+ + Glycerophosphoglycerol  (periplasm)

36. Cardiolipin synthase (periplasmic, n-C16:0)
   2 Phosphatidylglycerol (dihexadecanoyl, n-C16:0) <=> Cardiolipin (tetrahexadecanoyl, n-C16:0) + Glycerol  (periplasm)

37. Cardiolipin hydrolase (periplasm, n-C16:0)
   Cardiolipin (tetrahexadecanoyl, n-C16:0) + H2O => Phosphatidylglycerol (dihexadecanoyl, n-C16:0) + 1,2-dihexadecanoyl-sn-glycerol 3-phosphate + H+  (periplasm)

38. Phospholipase A1 (phosphatidate, n-C16:0) (periplasm), EC 3.1.1.32
   H2O + 1,2-dihexadecanoyl-sn-glycerol 3-phosphate => 2-hexadecanoyl-sn-glycerol 3-phosphate + Hexadecanoate (n-C16:0)  (periplasm)

39. Phospholipase A2 (phosphatidate, n-C16:0) (periplasm), EC 3.1.1.4
   H2O + 1,2-dihexadecanoyl-sn-glycerol 3-phosphate => 1-hexadecanoyl-sn-glycerol 3-phosphate + Hexadecanoate (n-C16:0) + H+  (periplasm)

40. Lysophospholipase L1 (2-acylglycerophosphotidate, n-C16:0) (periplasm), EC 3.1.1.5
   1-hexadecanoyl-sn-glycerol 3-phosphate + H2O => Hexadecanoate (n-C16:0) + Glycerol 3-phosphate + H+  (periplasm)

41. Apolipoprotein N-acyltransferase (phosphatidylglycerol, periplasm)
   Applipoprotein + Phosphatidylglycerol (dihexadecanoyl, n-C16:0) => Lipoprotein + 2-Acyl-sn-glycero-3-phosphoglycerol (n-C16:0)  (periplasm)

42. Phospholipase A1 (phosphatidylglycerol, n-C16:0) (periplasm)
   H2O + Phosphatidylglycerol (dihexadecanoyl, n-C16:0) => Hexadecanoate (n-C16:0) + 2-Acyl-sn-glycero-3-phosphoglycerol (n-C16:0) + H+  (periplasm)

43. Phospholipase A2 (phosphatidylglycerol, n-C16:0) (periplasm)
   H2O + Phosphatidylglycerol (dihexadecanoyl, n-C16:0) => Hexadecanoate (n-C16:0) + 1-Acyl-sn-glycero-3-phosphoglycerol (n-C16:0) + H+  (periplasm)

44. Cardiolipin synthase (periplasmic, n-C16:1)
   2 Phosphatidylglycerol (dihexadec-9-enoyl, n-C16:1) <=> Cardiolipin (tetrahexadec-9-enoyl, n-C16:1) + Glycerol  (periplasm)

45. Cardiolipin hydrolase (periplasm, n-C16:1)
   Cardiolipin (tetrahexadec-9-enoyl, n-C16:1) + H2O => Phosphatidylglycerol (dihexadec-9-enoyl, n-C16:1) + 1,2-dihexadec-9-enoyl-sn-glycerol 3-phosphate + H+  (periplasm)

46. Phosphatidate phosphatase (periplasmic, n-C16:1)
   H2O + 1,2-dihexadec-9-enoyl-sn-glycerol 3-phosphate => Phosphate + 1,2-Diacyl-sn-glycerol (dihexadec-9-enoyl, n-C16:1)  (periplasm)

47. Phospholipase A1 (phosphatidate, n-C16:1) (periplasm)
   H2O + 1,2-dihexadec-9-enoyl-sn-glycerol 3-phosphate => Hexadecenoate (n-C16:1) + 2-hexadec-9-enoyl-sn-glycerol 3-phosphate  (periplasm)

48. Phospholipase A2 (phosphatidate, n-C16:1) (periplasm)
   H2O + 1,2-dihexadec-9-enoyl-sn-glycerol 3-phosphate => 1-hexadec-9-enoyl-sn-glycerol 3-phosphate + Hexadecenoate (n-C16:1) + H+  (periplasm)

49. Lysophospholipase L1 (2-acylglycerophosphotidate, n-C16:1) (periplasm)
   1-hexadec-9-enoyl-sn-glycerol 3-phosphate + H2O => Glycerol 3-phosphate + Hexadecenoate (n-C16:1) + H+  (periplasm)

50. Phospholipase A1 (phosphatidylglycerol, n-C16:1) (periplasm)
   H2O + Phosphatidylglycerol (dihexadec-9-enoyl, n-C16:1) => 2-Acyl-sn-glycero-3-phosphoglycerol (n-C16:1) + Hexadecenoate (n-C16:1) + H+  (periplasm)

51. Phospholipase A2 (phosphatidylglycerol, n-C16:1) (periplasm)
   H2O + Phosphatidylglycerol (dihexadec-9-enoyl, n-C16:1) => 1-Acyl-sn-glycero-3-phosphoglycerol (n-C16:1) + Hexadecenoate (n-C16:1) + H+  (periplasm)

52. Lysophospholipase L1 (2-acylglycerophosphoglycerol, n-C16:1) (periplasm)
   1-Acyl-sn-glycero-3-phosphoglycerol (n-C16:1) + H2O => Hexadecenoate (n-C16:1) + H+ + Glycerophosphoglycerol  (periplasm)

53. Cardiolipin synthase (periplasmic, n-C18:0)
   2 Phosphatidylglycerol (dioctadecanoyl, n-C18:0) <=> Glycerol + Cardiolipin (tetraoctadecanoyl, n-C18:0)  (periplasm)

54. Cardiolipin hydrolase (periplasm, n-C18:0)
   Cardiolipin (tetraoctadecanoyl, n-C18:0) + H2O => Phosphatidylglycerol (dioctadecanoyl, n-C18:0) + 1,2-dioctadecanoyl-sn-glycerol 3-phosphate + H+  (periplasm)

55. Phosphatidate phosphatase (periplasmic, n-C18:0)
   H2O + 1,2-dioctadecanoyl-sn-glycerol 3-phosphate => Phosphate + 1,2-Diacyl-sn-glycerol (dioctadecanoyl, n-C18:0)  (periplasm)

56. Phospholipase A1 (phosphatidate, n-C18:0) (periplasm), EC 3.1.1.32
   H2O + 1,2-dioctadecanoyl-sn-glycerol 3-phosphate => 2-octadecanoyl-sn-glycerol 3-phosphate + Octadecanoate (n-C18:0)  (periplasm)

57. Phospholipase A2 (phosphatidate, n-C18:0) (periplasm), EC 3.1.1.4
   H2O + 1,2-dioctadecanoyl-sn-glycerol 3-phosphate => 1-octadecanoyl-sn-glycerol 3-phosphate + Octadecanoate (n-C18:0) + H+  (periplasm)

58. Lysophospholipase L1 (2-acylglycerophosphotidate, n-C18:0) (periplasm), EC 3.1.1.5
   1-octadecanoyl-sn-glycerol 3-phosphate + H2O => Glycerol 3-phosphate + Octadecanoate (n-C18:0) + H+  (periplasm)

59. Phospholipase A1 (phosphatidylglycerol, n-C18:0) (periplasm)
   H2O + Phosphatidylglycerol (dioctadecanoyl, n-C18:0) => 2-Acyl-sn-glycero-3-phosphoglycerol (n-C18:0) + Octadecanoate (n-C18:0) + H+  (periplasm)

60. Phospholipase A2 (phosphatidylglycerol, n-C18:0) (periplasm)
   H2O + Phosphatidylglycerol (dioctadecanoyl, n-C18:0) => 1-Acyl-sn-glycero-3-phosphoglycerol (n-C18:0) + Octadecanoate (n-C18:0) + H+  (periplasm)

61. Lysophospholipase L1 (2-acylglycerophosphoglycerol, n-C18:0) (periplasm)
   1-Acyl-sn-glycero-3-phosphoglycerol (n-C18:0) + H2O => Octadecanoate (n-C18:0) + H+ + Glycerophosphoglycerol  (periplasm)

62. Cardiolipin hydrolase (periplasm, n-C18:1)
   Cardiolipin (tetraoctadec-11-enoyl, n-C18:1) + H2O => Phosphatidylglycerol (dioctadec-11-enoyl, n-C18:1) + 1,2-dioctadec-11-enoyl-sn-glycerol 3-phosphate + H+  (periplasm)

63. Phosphatidate phosphatase (periplasmic, n-C18:1)
   H2O + 1,2-dioctadec-11-enoyl-sn-glycerol 3-phosphate => Phosphate + 1,2-Diacyl-sn-glycerol (dioctadec-11-enoyl, n-C18:1)  (periplasm)

64. Phospholipase A1 (phosphatidate, n-C18:1) (periplasm)
   H2O + 1,2-dioctadec-11-enoyl-sn-glycerol 3-phosphate => Octadecenoate (n-C18:1) + 2-octadec-11-enoyl-sn-glycerol 3-phosphate  (periplasm)

65. Phospholipase A2 (phosphatidate, n-C18:1) (periplasm)
   H2O + 1,2-dioctadec-11-enoyl-sn-glycerol 3-phosphate => Octadecenoate (n-C18:1) + 1-octadec-11-enoyl-sn-glycerol 3-phosphate + H+  (periplasm)

66. Lysophospholipase L1 (2-acylglycerophosphotidate, n-C18:1) (periplasm)
   1-octadec-11-enoyl-sn-glycerol 3-phosphate + H2O => Octadecenoate (n-C18:1) + Glycerol 3-phosphate + H+  (periplasm)

67. Phospholipase A2 (phosphatidylglycerol, n-C18:1) (periplasm)
   H2O + Phosphatidylglycerol (dioctadec-11-enoyl, n-C18:1) => Octadecenoate (n-C18:1) + H+ + 1-Acyl-sn-glycero-3-phosphoglycerol (n-C18:1)  (periplasm)

68. Lysophospholipase L1 (2-acylglycerophosphoglycerol, n-C18:1) (periplasm)
   1-Acyl-sn-glycero-3-phosphoglycerol (n-C18:1) + H2O => Octadecenoate (n-C18:1) + H+ + Glycerophosphoglycerol  (periplasm)

69. Glycerophosphodiester phosphodiesterase (Glycerophosphocholine), EC 3.1.4.2, 3.1.4.46
   Sn-Glycero-3-phosphocholine + H2O => Choline C5H14NO + H+ + Glycerol 3-phosphate  (cytosol)

70. Glycerol-3-phosphate acyltransferase (C14:0), EC 2.3.1.15
   Glycerol 3-phosphate + Myristoyl-ACP (n-C14:0ACP) => 1-tetradecanoyl-sn-glycerol 3-phosphate + ACP  (cytosol)

71. Glycerol-3-phosphate acyltransferase (C14:1), EC 2.3.1.15
   Glycerol 3-phosphate + Cis-tetradec-7-enoyl-[acyl-carrier protein] (n-C14:1) => ACP + 1-tetradec-7-enoyl-sn-glycerol 3-phosphate  (cytosol)

72. 1-tetradec-7-enoyl-sn-glycerol 3-phosphate O-acyltransferase (n-C14:1), EC 2.3.1.51
   1-tetradec-7-enoyl-sn-glycerol 3-phosphate + Cis-tetradec-7-enoyl-[acyl-carrier protein] (n-C14:1) => 1,2-ditetradec-7-enoyl-sn-glycerol 3-phosphate + ACP  (cytosol)

73. CDP-diacylglycerol synthetase (n-C14:1), EC 2.7.7.41
   CTP C9H12N3O14P3 + H+ + 1,2-ditetradec-7-enoyl-sn-glycerol 3-phosphate => CDP-1,2-ditetradec-7-enoylglycerol + Diphosphate  (cytosol)

74. CDP-Diacylglycerol pyrophostatase (n-C14:1), EC 3.6.1.26
   CDP-1,2-ditetradec-7-enoylglycerol + H2O => 2 H+ + 1,2-ditetradec-7-enoyl-sn-glycerol 3-phosphate + CMP C9H12N3O8P  (cytosol)

75. Phosphatidate phosphatase (n-C14:1)
   H2O + 1,2-ditetradec-7-enoyl-sn-glycerol 3-phosphate => 1,2-Diacyl-sn-glycerol (ditetradec-7-enoyl, n-C14:1) + Phosphate  (cytosol)

76. Diacylglycerol kinase (n-C14:1)
   1,2-Diacyl-sn-glycerol (ditetradec-7-enoyl, n-C14:1) + ATP C10H12N5O13P3 => ADP C10H12N5O10P2 + H+ + 1,2-ditetradec-7-enoyl-sn-glycerol 3-phosphate  (cytosol)

77. Phosphatidylglycerol synthase (n-C14:1)
   CDP-1,2-ditetradec-7-enoylglycerol + Glycerol 3-phosphate => Phosphatidylglycerophosphate (ditetradec-7-enoyl, n-C14:1) + H+ + CMP C9H12N3O8P  (cytosol)

78. Phosphatidylglycerol phosphate phosphatase (n-C14:1)
   H2O + Phosphatidylglycerophosphate (ditetradec-7-enoyl, n-C14:1) => Phosphate + Phosphatidylglycerol (ditetradec-7-enoyl, n-C14:1)  (cytosol)

79. Lysophospholipase L2 (acyltransferase, 2-acyl-glycerophosphoethanolamine, n-C14:1)
   2-Acyl-sn-glycero-3-phosphoethanolamine (n-C14:1) + Phosphatidylglycerol (ditetradec-7-enoyl, n-C14:1) => Sn-Glycero-3-phosphoethanolamine + Acyl phosphatidylglycerol (n-C14:1)  (cytosol)

80. Glycerophosphodiester phosphodiesterase (Glycerophosphoethanolamine), EC 3.1.4.2, 3.1.4.46
   Sn-Glycero-3-phosphoethanolamine + H2O => H+ + Glycerol 3-phosphate + Ethanolamine  (cytosol)

81. Glycerol-3-phosphate acyltransferase (C16:0), EC 2.3.1.15
   Glycerol 3-phosphate + Palmitoyl-ACP (n-C16:0ACP) => ACP + 1-hexadecanoyl-sn-glycerol 3-phosphate  (cytosol)

82. 1-hexadecanoyl-sn-glycerol 3-phosphate O-acyltransferase (n-C16:0), EC 2.3.1.51
   1-hexadecanoyl-sn-glycerol 3-phosphate + Palmitoyl-ACP (n-C16:0ACP) => ACP + 1,2-dihexadecanoyl-sn-glycerol 3-phosphate  (cytosol)

83. Glycerol-3-phosphate acyltransferase (C16:1), EC 2.3.1.15
   Glycerol 3-phosphate + Cis-hexadec-9-enoyl-[acyl-carrier protein] (n-C16:1) => 1-hexadec-9-enoyl-sn-glycerol 3-phosphate + ACP  (cytosol)

84. 1-hexadec-7-enoyl-sn-glycerol 3-phosphate O-acyltransferase (n-C16:1), EC 2.3.1.51
   1-hexadec-9-enoyl-sn-glycerol 3-phosphate + Cis-hexadec-9-enoyl-[acyl-carrier protein] (n-C16:1) => ACP + 1,2-dihexadec-9-enoyl-sn-glycerol 3-phosphate  (cytosol)

85. CDP-diacylglycerol synthetase (n-C16:1), EC 2.7.7.41
   CTP C9H12N3O14P3 + H+ + 1,2-dihexadec-9-enoyl-sn-glycerol 3-phosphate => CDP-1,2-dihexadec-9-enoylglycerol + Diphosphate  (cytosol)

86. CDP-Diacylglycerol pyrophostatase (n-C16:1), EC 3.6.1.26
   CDP-1,2-dihexadec-9-enoylglycerol + H2O => 2 H+ + 1,2-dihexadec-9-enoyl-sn-glycerol 3-phosphate + CMP C9H12N3O8P  (cytosol)

87. Phosphatidate phosphatase (n-C16:1)
   H2O + 1,2-dihexadec-9-enoyl-sn-glycerol 3-phosphate => 1,2-Diacyl-sn-glycerol (dihexadec-9-enoyl, n-C16:1) + Phosphate  (cytosol)

88. Phosphatidylglycerol synthase (n-C16:1), EC 2.7.8.5
   CDP-1,2-dihexadec-9-enoylglycerol + Glycerol 3-phosphate => H+ + Phosphatidylglycerophosphate (dihexadec-9-enoyl, n-C16:1) + CMP C9H12N3O8P  (cytosol)

89. Phosphatidylglycerol phosphate phosphatase (n-C16:1), EC 3.1.3.27
   H2O + Phosphatidylglycerophosphate (dihexadec-9-enoyl, n-C16:1) => Phosphate + Phosphatidylglycerol (dihexadec-9-enoyl, n-C16:1)  (cytosol)

90. Cyclopropane fatty acid synthase (Phosphatidylglycerol, n-C16:0), EC 2.1.1.79
   2 S-Adenosyl-L-methionine + Phosphatidylglycerol (dihexadec-9-enoyl, n-C16:1) => 2 H+ + Cyclopropane phosphatidylglycerol (dihexadec-9,10-cyclo-anoyl, n-C16:0 cyclo) + 2 S-Adenosyl-L-homocysteine  (cytosol)

91. Lysophospholipase L2 (acyltransferase, 2-acyl-glycerophosphoethanolamine, n-C16:1)
   2-Acyl-sn-glycero-3-phosphoethanolamine (n-C16:1) + Phosphatidylglycerol (dihexadec-9-enoyl, n-C16:1) => Sn-Glycero-3-phosphoethanolamine + Acyl phosphatidylglycerol (n-C16:1)  (cytosol)

92. Lysophospholipase L2 (acyltransferase, 2-acyl-glycerophosphoglycerol, n-C16:1)
   2-Acyl-sn-glycero-3-phosphoglycerol (n-C16:1) + Phosphatidylglycerol (dihexadec-9-enoyl, n-C16:1) => Acyl phosphatidylglycerol (n-C16:1) + Glycerophosphoglycerol  (cytosol)

93. Glycerophosphodiester phosphodiesterase (Glycerophosphoglycerol), EC 3.1.4.46
   Glycerophosphoglycerol + H2O => H+ + Glycerol 3-phosphate + Glycerol  (cytosol)

94. Glycerol-3-phosphate acyltransferase (C18:0), EC 2.3.1.15
   Glycerol 3-phosphate + Octadecanoyl-ACP (n-C18:0ACP) => 1-octadecanoyl-sn-glycerol 3-phosphate + ACP  (cytosol)

95. 1-octadecanoyl-sn-glycerol 3-phosphate O-acyltransferase (n-C18:0), EC 2.3.1.51
   1-octadecanoyl-sn-glycerol 3-phosphate + Octadecanoyl-ACP (n-C18:0ACP) => ACP + 1,2-dioctadecanoyl-sn-glycerol 3-phosphate  (cytosol)

96. CDP-diacylglycerol synthetase (n-C18:0), EC 2.7.7.41
   CTP C9H12N3O14P3 + H+ + 1,2-dioctadecanoyl-sn-glycerol 3-phosphate => Diphosphate + CDP-1,2-dioctadecanoylglycerol  (cytosol)

97. CDP-Diacylglycerol pyrophostatase (n-C18:0), EC 3.6.1.26
   CDP-1,2-dioctadecanoylglycerol + H2O => 2 H+ + CMP C9H12N3O8P + 1,2-dioctadecanoyl-sn-glycerol 3-phosphate  (cytosol)

98. Phosphatidate phosphatase (n-C18:0)
   H2O + 1,2-dioctadecanoyl-sn-glycerol 3-phosphate => Phosphate + 1,2-Diacyl-sn-glycerol (dioctadecanoyl, n-C18:0)  (cytosol)

99. Diacylglycerol kinase (n-C18:0)
   1,2-Diacyl-sn-glycerol (dioctadecanoyl, n-C18:0) + ATP C10H12N5O13P3 => ADP C10H12N5O10P2 + H+ + 1,2-dioctadecanoyl-sn-glycerol 3-phosphate  (cytosol)

100. Phosphatidylglycerol synthase (n-C18:0), EC 2.7.8.5
   CDP-1,2-dioctadecanoylglycerol + Glycerol 3-phosphate => Phosphatidylglycerophosphate (dioctadecanoyl, n-C18:0) + H+ + CMP C9H12N3O8P  (cytosol)

101. Phosphatidylglycerol phosphate phosphatase (n-C18:0), EC 3.1.3.27
   H2O + Phosphatidylglycerophosphate (dioctadecanoyl, n-C18:0) => Phosphatidylglycerol (dioctadecanoyl, n-C18:0) + Phosphate  (cytosol)

102. Lysophospholipase L2 (acyltransferase, 2-acyl-glycerophosphoethanolamine, n-C18:0)
   2-Acyl-sn-glycero-3-phosphoethanolamine (n-C18:0) + Phosphatidylglycerol (dioctadecanoyl, n-C18:0) => Sn-Glycero-3-phosphoethanolamine + Acyl phosphatidylglycerol (n-C18:0)  (cytosol)

103. Lysophospholipase L2 (acyltransferase, 2-acyl-glycerophosphoglycerol, n-C18:0)
   2-Acyl-sn-glycero-3-phosphoglycerol (n-C18:0) + Phosphatidylglycerol (dioctadecanoyl, n-C18:0) => Glycerophosphoglycerol + Acyl phosphatidylglycerol (n-C18:0)  (cytosol)

104. Phosphatidylserine syntase (n-C18:0), EC 2.7.8.8
   CDP-1,2-dioctadecanoylglycerol + ser-L => H+ + Phosphatidylserine (dioctadecanoyl, n-C18:0) + CMP C9H12N3O8P  (cytosol)

105. Phosphatidylserine decarboxylase (n-C18:0), EC 4.1.1.65
   H+ + Phosphatidylserine (dioctadecanoyl, n-C18:0) => CO2 + Phosphatidylethanolamine (dioctadecanoyl, n-C18:0)  (cytosol)

106. Glycerol-3-phosphate acyltransferase (C18:1), EC 2.3.1.15
   Glycerol 3-phosphate + Cis-octadec-11-enoyl-[acyl-carrier protein] (n-C18:1) => 1-octadec-11-enoyl-sn-glycerol 3-phosphate + ACP  (cytosol)

Subsystem: Glycerophospholipid metabolism